One subsystem of bin15.mdl (vicru93/Community-scale-metabolic-modelling-in-AD), a genome-scale metabolic model of an organism or community that the file does not name: 6 reactions and 16 genes.
The model file names no subsystems; reactions are grouped by the subsystem or pathway that their identifiers have in BiGG, VMH, KEGG or MetaCyc, so a group may be only a fragment of its pathway.

1. murein D,D-endopeptidase (murein4px4p) (periplasm)
   H2O + two disacharide linked murein units, tetrapeptide corsslinked tetrapeptide (A2pm->D-ala) (middle of chain) <-> two linked disacharide tetrapeptide murein units (uncrosslinked, middle of chain)  (cytosol)
   Genes: bin15.fa_assembly.RAST.CDS.539 and bin15.fa_assembly.RAST.CDS.590 and bin15.fa_assembly.RAST.CDS.2169 and bin15.fa_assembly.RAST.CDS.539_mRNA and bin15.fa_assembly.RAST.CDS.467_mRNA and bin15.fa_assembly.RAST.CDS.590_mRNA and bin15.fa_assembly.RAST.CDS.2169_mRNA and bin15.fa_assembly.RAST.CDS.467

2. N-Acetyl-D-glucosamine(anhydrous)N-Acetylmuramyl-tripeptide amidase
   H2O + N-Acetyl-D-glucosamine(anhydrous)N-Acetylmuramyl-tripeptide <-> L-alanine-D-glutamate-meso-2,6-diaminoheptanedioate + N-Acetyl-D-glucosamine(anhydrous)N-Acetylmuramic acid  (cytosol)
   Genes: bin15.fa_assembly.RAST.CDS.1968_mRNA and bin15.fa_assembly.RAST.CDS.319 and bin15.fa_assembly.RAST.CDS.592_mRNA and bin15.fa_assembly.RAST.CDS.319_mRNA and bin15.fa_assembly.RAST.CDS.1968 and bin15.fa_assembly.RAST.CDS.592 and bin15.fa_assembly.RAST.CDS.1098 and bin15.fa_assembly.RAST.CDS.1098_mRNA

3. anhydrous-N-Acetylmuramyl-tripeptide amidase
   H2O + 1,6-anhydrous-N-Acetylmuramyl-tripeptide <-> L-alanine-D-glutamate-meso-2,6-diaminoheptanedioate + 1,6-anhydrous-N-Acetylmuramate  (cytosol)
   Genes: bin15.fa_assembly.RAST.CDS.1968_mRNA and bin15.fa_assembly.RAST.CDS.319 and bin15.fa_assembly.RAST.CDS.592_mRNA and bin15.fa_assembly.RAST.CDS.319_mRNA and bin15.fa_assembly.RAST.CDS.1968 and bin15.fa_assembly.RAST.CDS.592 and bin15.fa_assembly.RAST.CDS.1098 and bin15.fa_assembly.RAST.CDS.1098_mRNA

4. anhydrous-N-Acetylmuramyl-tetrapeptide amidase
   H2O + 1,6-anhydrous-N-Acetylmuramyl-tetrapeptide <-> L-alanine-D-glutamate-meso-2,6-diaminoheptanedioate-D-alanine + 1,6-anhydrous-N-Acetylmuramate  (cytosol)
   Genes: bin15.fa_assembly.RAST.CDS.1968_mRNA and bin15.fa_assembly.RAST.CDS.319 and bin15.fa_assembly.RAST.CDS.592_mRNA and bin15.fa_assembly.RAST.CDS.319_mRNA and bin15.fa_assembly.RAST.CDS.1968 and bin15.fa_assembly.RAST.CDS.592 and bin15.fa_assembly.RAST.CDS.1098 and bin15.fa_assembly.RAST.CDS.1098_mRNA

5. N-Acetyl-D-glucosamine(anhydrous)N-Acetylmuramyl-tetrapeptide amidase
   H2O + N-Acetyl-D-glucosamine(anhydrous)N-Acetylmuramyl-tetrapeptide <-> L-alanine-D-glutamate-meso-2,6-diaminoheptanedioate-D-alanine + N-Acetyl-D-glucosamine(anhydrous)N-Acetylmuramic acid  (cytosol)
   Genes: bin15.fa_assembly.RAST.CDS.1968_mRNA and bin15.fa_assembly.RAST.CDS.319 and bin15.fa_assembly.RAST.CDS.592_mRNA and bin15.fa_assembly.RAST.CDS.319_mRNA and bin15.fa_assembly.RAST.CDS.1968 and bin15.fa_assembly.RAST.CDS.592 and bin15.fa_assembly.RAST.CDS.1098 and bin15.fa_assembly.RAST.CDS.1098_mRNA

6. murein D,D-endopeptidase (murein4px4px4p) (periplasm)
   H2O + three disacharide linked murein units (tetrapeptide crosslinked tetrapeptide (A2pm->D-ala) & tetrapeptide corsslinked tetrapeptide (A2pm->D-ala)) (middle of chain) <-> three disacharide linked murein units (tetrapeptide crosslinked tetrapeptide (A2pm->D-ala), one uncrosslinked tetrapaptide) (middle of chain)  (cytosol)
   Genes: bin15.fa_assembly.RAST.CDS.539 and bin15.fa_assembly.RAST.CDS.590 and bin15.fa_assembly.RAST.CDS.2169 and bin15.fa_assembly.RAST.CDS.539_mRNA and bin15.fa_assembly.RAST.CDS.467_mRNA and bin15.fa_assembly.RAST.CDS.590_mRNA and bin15.fa_assembly.RAST.CDS.2169_mRNA and bin15.fa_assembly.RAST.CDS.467

Genes: bin15.fa_assembly.RAST.CDS.539, bin15.fa_assembly.RAST.CDS.590, bin15.fa_assembly.RAST.CDS.2169, bin15.fa_assembly.RAST.CDS.539_mRNA, bin15.fa_assembly.RAST.CDS.467_mRNA, bin15.fa_assembly.RAST.CDS.590_mRNA, bin15.fa_assembly.RAST.CDS.2169_mRNA, bin15.fa_assembly.RAST.CDS.467, bin15.fa_assembly.RAST.CDS.1968_mRNA, bin15.fa_assembly.RAST.CDS.319, bin15.fa_assembly.RAST.CDS.592_mRNA, bin15.fa_assembly.RAST.CDS.319_mRNA, bin15.fa_assembly.RAST.CDS.1968, bin15.fa_assembly.RAST.CDS.592, bin15.fa_assembly.RAST.CDS.1098, bin15.fa_assembly.RAST.CDS.1098_mRNA

Subsystem: Murein Recycling